Pyrimidine metabolism - Roseateles sp. L2-2
KEGG pathway rog00240
Organism: Roseateles sp. L2-2 (Prokaryotes > Bacteria > Betaproteobacteria > Roseateles)
The steps and any description are KEGG's general ones. This genome's genes are matched to them by orthology.
Only part of this genome's gene assignments is listed here.
Class: Metabolism > Nucleotide metabolism

Pyrimidine deoxyribonucleotide biosynthesis, UDP => dTTP (module M00938, complete in this genome):
(1) UDP => dUDP. Reaction R02018.
(2) dUDP <=> dUTP. ATP + dUDP <=> ADP + dUTP (R02331, EC 2.7.4.6). Catalysed by nucleoside-diphosphate kinase: ndk (ACQZ13_09755).
(3) dUTP => dUMP. dUTP + H2O <=> dUMP + Diphosphate (R02100, EC 3.6.1.23). Catalysed by dUTP diphosphatase: dut (ACQZ13_19440).
(4) dUMP => dTMP. dUMP + 5,10-Methylenetetrahydrofolate <=> Dihydrofolate + dTMP (R02101, EC 2.1.1.45). Catalysed by thymidylate synthase: ACQZ13_13955.
(5) dTMP => dTDP. ATP + dTMP <=> ADP + dTDP (R02094, EC 2.7.4.9). Catalysed by dTMP kinase: tmk (ACQZ13_12530).
(6) dTDP <=> dTTP. ATP + dTDP <=> ADP + dTTP (R02093, EC 2.7.4.6). Catalysed by nucleoside-diphosphate kinase: ndk.

Pyrimidine ribonucleotide biosynthesis, UMP => UDP/UTP,CDP/CTP (module M00052, partly present):
(1) UMP <=> UDP. ATP + UMP <=> ADP + UDP (R00158, EC 2.7.4.22). Catalysed by uridylate kinase: pyrH (ACQZ13_09875).
(2) UDP <=> UTP. ATP + UDP <=> ADP + UTP (R00156, EC 2.7.4.6). Catalysed by nucleoside-diphosphate kinase: ndk.
(3) UTP => CTP. Reaction R00571 or R00573.
(4) CTP <=> CDP. ATP + CDP <=> ADP + CTP (R00570, EC 2.7.4.6). Catalysed by nucleoside-diphosphate kinase: ndk.

Further reactions:
3-Ureidopropionate => beta-Alanine. 3-Ureidopropionate + H2O <=> beta-Alanine + CO2 + Ammonia (R00905, EC 3.5.1.6). Catalysed by beta-ureidopropionase / N-carbamoyl-L-amino-acid hydrolase: uraD (ACQZ13_07885).
(R)-3-Ureidoisobutyrate => (R)-3-Amino-2-methylpropanoate. (R)-3-Ureidoisobutyrate + H2O <=> (R)-3-Amino-2-methylpropanoate + CO2 + Ammonia (R04666, EC 3.5.1.6). Catalysed by beta-ureidopropionase / N-carbamoyl-L-amino-acid hydrolase: uraD.
L-Glutamine => Carbamoyl phosphate. 2 ATP + L-Glutamine + HCO3- + H2O <=> 2 ADP + Orthophosphate + L-Glutamate + Carbamoyl phosphate (R00575, EC 6.3.5.5). Catalysed by carbamoyl-phosphate synthase large subunit: carB (ACQZ13_12630); carbamoyl-phosphate synthase small subunit: carA (ACQZ13_12625).
Orotate + 5-Phospho-alpha-D-ribose 1-diphosphate <=> Orotidine 5'-phosphate. Orotidine 5'-phosphate + Diphosphate <=> Orotate + 5-Phospho-alpha-D-ribose 1-diphosphate (R01870, EC 2.4.2.10). Catalysed by orotate phosphoribosyltransferase: pyrE (ACQZ13_28470).
Orotidine 5'-phosphate => UMP. Orotidine 5'-phosphate <=> UMP + CO2 (R00965, EC 4.1.1.23). Catalysed by orotidine-5'-phosphate decarboxylase: pyrF (ACQZ13_27715).
Uracil => UMP. UMP + Diphosphate <=> Uracil + 5-Phospho-alpha-D-ribose 1-diphosphate (R00966, EC 2.4.2.9). Catalysed by uracil phosphoribosyltransferase: upp (ACQZ13_11150); pyrimidine operon attenuation protein / uracil phosphoribosyltransferase: pyrR (ACQZ13_25335).
UMP => Uridine. UMP + H2O <=> Uridine + Orthophosphate (R00963, EC 3.1.3.5). Catalysed by 5'/3'-nucleotidase: surE (ACQZ13_16075).
Uridine => UMP. ATP + Uridine <=> ADP + UMP (R00964, EC 2.7.1.48). Catalysed by uridine kinase: udk (ACQZ13_15315).
Uracil <=> Pseudouridine 5'-phosphate. Uracil + D-Ribose 5-phosphate <=> Pseudouridine 5'-phosphate + H2O (R01055, EC 4.2.1.70). Catalysed by pseudouridylate synthase: ACQZ13_02975.
Uridine => UMP. UTP + Uridine <=> UDP + UMP (R00967). Catalysed by uridine kinase: udk.
Uridine => UMP. GTP + Uridine <=> GDP + UMP (R00968, EC 2.7.1.48). Catalysed by uridine kinase: udk.
Uridine => UMP. ITP + Uridine <=> IDP + UMP (R00970). Catalysed by uridine kinase: udk.
Uridine => UMP. dGTP + Uridine <=> dGDP + UMP (R01880). Catalysed by uridine kinase: udk.
Uridine => UMP. dTTP + Uridine <=> dTDP + UMP (R02097). Catalysed by uridine kinase: udk.
Uridine => UMP. dCTP + Uridine <=> dCDP + UMP (R02327). Catalysed by uridine kinase: udk.
Uridine => UMP. dUTP + Uridine <=> dUDP + UMP (R02332). Catalysed by uridine kinase: udk.
dUMP => dUDP. ATP + dUMP <=> ADP + dUDP (R02098, EC 2.7.4.9). Catalysed by dTMP kinase: tmk.
dUMP => Deoxyuridine. dUMP + H2O <=> Deoxyuridine + Orthophosphate (R02102, EC 3.1.3.5). Catalysed by 5'/3'-nucleotidase: surE.
Deoxyuridine <=> Uracil. Deoxyuridine + Orthophosphate <=> Uracil + 2-Deoxy-D-ribose 1-phosphate (R02484, EC 2.4.2.4). Catalysed by thymidine phosphorylase: deoA (ACQZ13_19455).
dTMP => Thymidine. dTMP + H2O <=> Thymidine + Orthophosphate (R01569, EC 3.1.3.5). Catalysed by 5'/3'-nucleotidase: surE.
Thymidine <=> Thymine + 2-Deoxy-D-ribose 1-phosphate. Thymidine + Orthophosphate <=> Thymine + 2-Deoxy-D-ribose 1-phosphate (R01570, EC 2.4.2.4). Catalysed by thymidine phosphorylase: deoA.
Cytidine => CMP. ATP + Cytidine <=> ADP + CMP (R00513, EC 2.7.1.48). Catalysed by uridine kinase: udk.
CMP => Cytidine. CMP + H2O <=> Cytidine + Orthophosphate (R00511, EC 3.1.3.5). Catalysed by 5'/3'-nucleotidase: surE.
Cytidine => CMP. UTP + Cytidine <=> UDP + CMP (R00516). Catalysed by uridine kinase: udk.
dCDP <=> dCTP. ATP + dCDP <=> ADP + dCTP (R02326, EC 2.7.4.6). Catalysed by nucleoside-diphosphate kinase: ndk.
dCMP => Deoxycytidine. dCMP + H2O <=> Deoxycytidine + Orthophosphate (R01664, EC 3.1.3.5). Catalysed by 5'/3'-nucleotidase: surE.
2'-Deoxy-5-hydroxymethylcytidine-5'-diphosphate => 2'-Deoxy-5-hydroxymethylcytidine-5'-triphosphate. 2'-Deoxy-5-hydroxymethylcytidine-5'-diphosphate + ATP <=> 2'-Deoxy-5-hydroxymethylcytidine-5'-triphosphate + ADP (R00139, EC 2.7.4.6). Catalysed by nucleoside-diphosphate kinase: ndk.
Deoxycytidine => Deoxyuridine. Deoxycytidine + H2O <=> Deoxyuridine + Ammonia (R02485, EC 3.5.4.5). Catalysed by cytidine deaminase: cdd (ACQZ13_19470).
Cytidine => CMP. GTP + Cytidine <=> GDP + CMP (R00517, EC 2.7.1.48). Catalysed by uridine kinase: udk.
Cytidine => CMP. dATP + Cytidine <=> dADP + CMP (R01548). Catalysed by uridine kinase: udk.
Cytidine => Uridine. Cytidine + H2O <=> Uridine + Ammonia (R01878, EC 3.5.4.5). Catalysed by cytidine deaminase: cdd.
Cytidine => CMP. dGTP + Cytidine <=> dGDP + CMP (R02091). Catalysed by uridine kinase: udk.
Cytidine => CMP. dCTP + Cytidine <=> dCDP + CMP (R02371). Catalysed by uridine kinase: udk.
Cytidine => CMP. dUTP + Cytidine <=> dUDP + CMP (R02372). Catalysed by uridine kinase: udk.
3'-UMP => Uridine. 3'-UMP + H2O <=> Uridine + Orthophosphate (R01877, EC 3.1.3.6). Catalysed by 5'/3'-nucleotidase: surE.
3'-CMP => Cytidine. 3'-CMP + H2O <=> Cytidine + Orthophosphate (R02370, EC 3.1.3.6). Catalysed by 5'/3'-nucleotidase: surE.

Modules complete in this genome:
Pyrimidine deoxyribonucleotide biosynthesis, UDP => dTTP (M00938)
